ecModel_batch (SysBioChalmers/EnzymeConstrained_humanModels): Thiamine metabolism
Organism: Homo sapiens
3 reactions and 2 genes.

1. (No1) (HMR_4204No1)
   ATP [cytosol] + thiamin [cytosol] + 0.0040258 prot_Q9H3S4 [extracellular] => AMP [cytosol] + H+ [cytosol] + thiamin-PP [cytosol]
   Genes: TPK1

2. (No1) (HMR_4206No1)
   ATP [cytosol] + thiamin-PP [cytosol] + 0.0040258 prot_Q9H3S4 [extracellular] => ADP [cytosol] + thiamin-PPP [cytosol]
   Genes: TPK1

3. (No1) (HMR_8744No1)
   H2O [mitochondria] + thiamin-PP [mitochondria] + 0.0323 prot_Q9BSD7 [extracellular] => H+ [mitochondria] + Pi [mitochondria] + thiamin-P [mitochondria]
   Genes: NTPCR

Genes: TPK1, NTPCR